One subsystem of AGORA 1.03 Listeria monocytogenes SLCC 7179, a genome-scale metabolic model of Listeria monocytogenes SLCC 7179: 19 reactions and 9 genes.

- 2-Demethylmenaquinone 8 + S-Adenosyl-L-methionine <-> S-Adenosyl-L-homocysteine + H+ + Menaquinone 8 in the cytosol. S-adenosylmethione:2-demthylmenaquinone methyltransferase (menaquinone 8), encoded by 879090.7.peg.1282.
- S-Adenosyl-L-methionine + Demethylphylloquinone <-> S-Adenosyl-L-homocysteine + H+ + phylloquinone in the cytosol. 2-heptaprenyl-1,4-naphthoquinone methyltransferase (EC 2.1.1.163), encoded by (879090.7.peg.615 or 879090.7.peg.1907) or 879090.7.peg.1282.
- chorismate -> 4-hydroxybenzoate + pyruvate in the cytosol. Chorismate pyruvate lyase (EC 4.1.3.40), no gene assigned.
- 4-hydroxybenzoate + all-trans-Octaprenyl diphosphate -> 3-Octaprenyl-4-hydroxybenzoate + Diphosphate in the cytosol. Hydroxybenzoate octaprenyltransferase (EC 2.5.1.39), no gene assigned.
- 3-Octaprenyl-4-hydroxybenzoate + H+ -> 2-Octaprenylphenol + CO2 in the cytosol. Octaprenyl-hydroxybenzoate decarboxylase (EC 4.1.1.98), no gene assigned.
- 2-Octaprenylphenol + 2 ATP + 3 H2O + NAD+ -> 2-Octaprenyl-6-hydroxyphenol + 2 ADP + 3 H+ + NADH + 2 phosphate in the cytosol. 2-Octaprenylphenol hydroxylase (anaerobic), no gene assigned.
- 2-Octaprenyl-6-hydroxyphenol + S-Adenosyl-L-methionine -> 2-Octaprenyl-6-methoxyphenol + S-Adenosyl-L-homocysteine + H+ in the cytosol. 2-octaprenyl-6-hydroxyphenol methylase (EC 2.1.1.222), no gene assigned.
- 2-Octaprenyl-6-methoxyphenol + 2 ATP + 3 H2O + NAD+ -> 2-Octaprenyl-6-methoxy-1,4-benzoquinol + 2 ADP + 3 H+ + NADH + 2 phosphate in the cytosol. 2-octaprenyl-6-methoxyphenol hydroxylase (anaerobic), no gene assigned.
- 2-Octaprenyl-6-methoxy-1,4-benzoquinol + S-Adenosyl-L-methionine -> 2-Octaprenyl-3-methyl-6-methoxy- 1,4-benzoquinol + S-Adenosyl-L-homocysteine + H+ in the cytosol. 2-Octaprenyl-6-methoxy-benzoquinol methylase (EC 2.1.1.201), no gene assigned.
- 2-Octaprenyl-3-methyl-6-methoxy- 1,4-benzoquinol + 2 ATP + 3 H2O + NAD+ -> 2-Octaprenyl-3-methyl-5-hydroxy-6-methoxy-1,4-benzoquinol + 2 ADP + 3 H+ + NADH + 2 phosphate in the cytosol. 2-Octaprenyl-3-methyl-6-methoxy-1,4-benzoquinol hydroxylase (anaerobic), no gene assigned.
- 2-Octaprenyl-3-methyl-5-hydroxy-6-methoxy-1,4-benzoquinol + S-Adenosyl-L-methionine -> S-Adenosyl-L-homocysteine + H+ + Ubiquinol-8 in the cytosol. 3-Dimethylubiquinonol 3-methyltransferase (EC 2.1.1.64), no gene assigned.
- chorismate <-> Isochorismate in the cytosol. isochorismate synthase (EC 5.4.4.2), encoded by 879090.7.peg.1652.
- 2-Oxoglutarate + H+ + Isochorismate -> 2-Succinyl-5-enolpyruvyl-6-hydroxy-3-cyclohexene-1-carboxylate + CO2 in the cytosol. 2-succinyl-5-enolpyruvyl-6-hydroxy-3-cyclohexene-1-carboxylic-acid synthase, encoded by 879090.7.peg.1651.
- 2-Succinyl-5-enolpyruvyl-6-hydroxy-3-cyclohexene-1-carboxylate -> 2-Succinyl-6-hydroxy-2,4-cyclohexadiene-1-carboxylate + pyruvate in the cytosol. 2-succinyl-6-hydroxy-2,4-cyclohexadiene-1-carboxylate synthase (EC 4.2.99.20), no gene assigned.
- 2-Succinyl-6-hydroxy-2,4-cyclohexadiene-1-carboxylate -> H2O + o-Succinylbenzoate in the cytosol. O-succinylbenzoate-CoA synthase (EC 4.2.1.113), encoded by 879090.7.peg.2437.
- ATP + CoA + o-Succinylbenzoate -> AMP + Diphosphate + O-Succinylbenzoyl-CoA in the cytosol. o-succinylbenzoate-CoA ligase (EC 6.2.1.26), encoded by 879090.7.peg.1648.
- O-Succinylbenzoyl-CoA -> CoA + 1,4-Dihydroxy-2-naphthoate in the cytosol. naphthoate synthase (EC 4.1.3.36), encoded by 879090.7.peg.1649.
- 1,4-Dihydroxy-2-naphthoate + Phytyl diphosphate <-> CO2 + Demethylphylloquinone + H+ + Diphosphate in the cytosol. 1,4-dihydroxy-2-naphthoate octaprenyltransferase (EC 2.5.1.74), encoded by 879090.7.peg.1653.
- 1,4-Dihydroxy-2-naphthoate + H+ + all-trans-Octaprenyl diphosphate -> 2-Demethylmenaquinol 8 + CO2 + Diphosphate in the cytosol. 1,4-dihydroxy-2-naphthoate octaprenyltransferase (EC 2.5.1.74), encoded by 879090.7.peg.1653.

Subsystem: Ubiquinone and other terpenoid-quinone biosynthesis